A KEGG organism pathway
Organism: Saccharothrix hoggarensis (Prokaryotes > Bacteria > Actinomycetota > Saccharothrix)
Projected from a reference pathway through KEGG orthologs, so not all of it need apply to this organism.
Only part of this genome's gene assignments is listed here.

[Reaction sequence 1 (genes listed for only part of it)]
1. D-Fructose 6-phosphate <=> D-Glucosamine 6-phosphate. L-Glutamine + D-Fructose 6-phosphate <=> L-Glutamate + D-Glucosamine 6-phosphate (R00768, EC 2.6.1.16). Catalysed by glutamine---fructose-6-phosphate transaminase (isomerizing): glmS (ACRAKH_31800).
2. D-Glucosamine 6-phosphate <=> alpha-D-Glucosamine 1-phosphate. Reaction R02060.
3. alpha-D-Glucosamine 1-phosphate <=> N-Acetyl-alpha-D-glucosamine 1-phosphate. Acetyl-CoA + alpha-D-Glucosamine 1-phosphate <=> CoA + N-Acetyl-alpha-D-glucosamine 1-phosphate (R05332, EC 2.3.1.157). Catalysed by bifunctional UDP-N-acetylglucosamine pyrophosphorylase / glucosamine-1-phosphate N-acetyltransferase: glmU (ACRAKH_03545).
4. N-Acetyl-alpha-D-glucosamine 1-phosphate <=> UDP-N-acetyl-alpha-D-glucosamine. UTP + N-Acetyl-alpha-D-glucosamine 1-phosphate <=> Diphosphate + UDP-N-acetyl-alpha-D-glucosamine (R00416, EC 2.7.7.23). Catalysed by bifunctional UDP-N-acetylglucosamine pyrophosphorylase / glucosamine-1-phosphate N-acetyltransferase: glmU.
5. UDP-N-acetyl-alpha-D-glucosamine <=> UDP-N-acetyl-3-(1-carboxyvinyl)-D-glucosamine. Phosphoenolpyruvate + UDP-N-acetyl-alpha-D-glucosamine <=> UDP-N-acetyl-3-(1-carboxyvinyl)-D-glucosamine + Orthophosphate (R00660, EC 2.5.1.7). Catalysed by UDP-N-acetylglucosamine 1-carboxyvinyltransferase: murA (ACRAKH_29210).
6. UDP-N-acetyl-3-(1-carboxyvinyl)-D-glucosamine <=> UDP-N-acetylmuramate. Reaction R03191 or R03192.

[Reaction sequence 2 (genes listed for only part of it)]
1. ADP <=> dADP. Reaction R02017.
2. dADP <=> dATP. ATP + dADP <=> ADP + dATP (R01137, EC 2.7.4.6). Catalysed by nucleoside-diphosphate kinase: ndk (ACRAKH_06710).
3. New starting compound: GDP <=> dGDP. Reaction R02019.
4. dGDP <=> dGTP. ATP + dGDP <=> ADP + dGTP (R01857, EC 2.7.4.6). Catalysed by nucleoside-diphosphate kinase: ndk.
5. New starting compound: CDP <=> dCDP. Reaction R02024.
6. dCDP <=> dCTP. ATP + dCDP <=> ADP + dCTP (R02326, EC 2.7.4.6). Catalysed by nucleoside-diphosphate kinase: ndk.
7. New starting compound: UDP <=> dUDP. Reaction R02018.
8. dUDP <=> dUTP. ATP + dUDP <=> ADP + dUTP (R02331, EC 2.7.4.6). Catalysed by nucleoside-diphosphate kinase: ndk.

[Reaction sequence 3 (genes listed for only part of it)]
1. beta-D-Glucose 6-phosphate <=> D-Glucono-1,5-lactone 6-phosphate. beta-D-Glucose 6-phosphate + NADP+ <=> D-Glucono-1,5-lactone 6-phosphate + NADPH + H+ (R02736, EC 1.1.1.363, 1.1.1.49). Catalysed by glucose-6-phosphate 1-dehydrogenase: zwf (ACRAKH_23825). Alternatively: beta-D-Glucose 6-phosphate + NAD+ <=> D-Glucono-1,5-lactone 6-phosphate + NADH + H+ (R10907, EC 1.1.1.363). Catalysed by glucose-6-phosphate 1-dehydrogenase: zwf.
2. D-Glucono-1,5-lactone 6-phosphate <=> 6-Phospho-D-gluconate. Reaction R02035.
3. 6-Phospho-D-gluconate <=> D-Ribulose 5-phosphate. 6-Phospho-D-gluconate + NADP+ <=> D-Ribulose 5-phosphate + CO2 + NADPH + H+ (R01528, EC 1.1.1.44). Catalysed by 6-phosphogluconate dehydrogenase: gnd (ACRAKH_00015). Alternatively: 6-Phospho-D-gluconate + NAD+ <=> D-Ribulose 5-phosphate + CO2 + NADH + H+ (R10221, EC 1.1.1.343). Catalysed by 6-phosphogluconate dehydrogenase: gnd.

[Reaction sequence 4 (genes listed for only part of it)]
1. L-Methionine <=> S-Adenosyl-L-methionine. Orthophosphate + Diphosphate + S-Adenosyl-L-methionine <=> ATP + L-Methionine + H2O (R00177, EC 2.5.1.6). Catalysed by S-adenosylmethionine synthetase: metK (ACRAKH_24025).
2. S-Adenosyl-L-methionine <=> S-Adenosyl-L-homocysteine. Reaction R04858.
3. S-Adenosyl-L-homocysteine <=> L-Homocysteine. S-Adenosyl-L-homocysteine + H2O <=> Adenosine + L-Homocysteine (R00192, EC 3.13.2.1). Catalysed by adenosylhomocysteinase: ahcY (ACRAKH_30460).
4. L-Serine + L-Homocysteine <=> L-Cystathionine. L-Serine + L-Homocysteine <=> L-Cystathionine + H2O (R01290, EC 4.2.1.22). Catalysed by cystathionine beta-synthase: ACRAKH_03810.

[Reaction sequence 5 (genes listed for only part of it)]
1. IMP <=> Xanthosine 5'-phosphate. Reaction R01130.
2. Xanthosine 5'-phosphate <=> GMP. ATP + Xanthosine 5'-phosphate + Ammonia <=> AMP + Diphosphate + GMP (R01230, EC 6.3.5.2). Catalysed by GMP synthase (glutamine-hydrolysing): guaA (ACRAKH_31640). Alternatively: ATP + Xanthosine 5'-phosphate + L-Glutamine + H2O <=> AMP + Diphosphate + GMP + L-Glutamate (R01231, EC 6.3.5.2). Catalysed by GMP synthase (glutamine-hydrolysing): guaA.
3. GMP <=> GDP. Reaction R00332.
4. GDP <=> GTP. ATP + GDP <=> ADP + GTP (R00330, EC 2.7.4.6). Catalysed by nucleoside-diphosphate kinase: ndk.

[Reaction sequence 6 (genes listed for only part of it)]
1. UMP <=> UDP. ATP + UMP <=> ADP + UDP (R00158, EC 2.7.4.22). Catalysed by uridylate kinase: pyrH (ACRAKH_27825).
2. UDP <=> UTP. ATP + UDP <=> ADP + UTP (R00156, EC 2.7.4.6). Catalysed by nucleoside-diphosphate kinase: ndk.
3. UTP <=> CTP. Reaction R00571 or R00573.
4. CTP <=> CDP. ATP + CDP <=> ADP + CTP (R00570, EC 2.7.4.6). Catalysed by nucleoside-diphosphate kinase: ndk.

[Reaction sequence 7 (genes listed for only part of it)]
1. IMP <=> N6-(1,2-Dicarboxyethyl)-AMP. Reaction R01135.
2. N6-(1,2-Dicarboxyethyl)-AMP <=> AMP. N6-(1,2-Dicarboxyethyl)-AMP <=> Fumarate + AMP (R01083, EC 4.3.2.2). Catalysed by adenylosuccinate lyase: purB (ACRAKH_33655).
3. AMP => ADP. Reaction R00127 or R00333.
4. ADP <=> ATP. ATP + NDP <=> ADP + Nucleoside triphosphate (R00331, EC 2.7.4.6). Catalysed by nucleoside-diphosphate kinase: ndk.

[Further reactions]
(R)-Methylmalonyl-CoA <=> Succinyl-CoA (R00833, EC 5.4.99.2). Catalysed by methylmalonyl-CoA mutase: scpA (ACRAKH_30910).
Long-chain trans-2-enoyl-[acyl-carrier protein] => Long-chain acyl-[acyl-carrier protein]. Long-chain acyl-[acyl-carrier protein] + NAD+ <=> Long-chain trans-2-enoyl-[acyl-carrier protein] + NADH + H+ (R13261, EC 1.3.1.118). Catalysed by meromycolic acid enoyl-[acyl-carrier protein] reductase: fabI (ACRAKH_14730).
Very-long-chain trans-2-enoyl-[acyl-carrier protein] => Very-long-chain acyl-[acyl-carrier protein]. Very-long-chain acyl-[acyl-carrier protein] + NAD+ <=> Very-long-chain trans-2-enoyl-[acyl-carrier protein] + NADH + H+ (R13265, EC 1.3.1.118). Catalysed by meromycolic acid enoyl-[acyl-carrier protein] reductase: fabI.
Ultra-long-chain mono-unsaturated trans-2-enoyl-[acyl-carrier protein] <=> Ultra-long-chain mono-unsaturated acyl-[acyl-carrier protein]. Ultra-long-chain mono-unsaturated acyl-[acyl-carrier protein] + NAD+ <=> Ultra-long-chain mono-unsaturated trans-2-enoyl-[acyl-carrier protein] + NADH + H+ (R13269, EC 1.3.1.118). Catalysed by meromycolic acid enoyl-[acyl-carrier protein] reductase: fabI.
Ultra-long-chain di-unsaturated trans-2-enoyl-[acyl-carrier protein] <=> Ultra-long-chain di-unsaturated acyl-[acyl-carrier protein]. Ultra-long-chain di-unsaturated acyl-[acyl-carrier protein] + NAD+ <=> Ultra-long-chain di-unsaturated trans-2-enoyl-[acyl-carrier protein] + NADH + H+ (R13273, EC 1.3.1.118). Catalysed by meromycolic acid enoyl-[acyl-carrier protein] reductase: fabI.
Succinate <=> Succinyl-CoA. ATP + Succinate + CoA <=> ADP + Orthophosphate + Succinyl-CoA (R00405, EC 6.2.1.5). Catalysed by succinyl-CoA synthetase alpha subunit: sucD (ACRAKH_31525); succinyl-CoA synthetase beta subunit: sucC (ACRAKH_31530).
2-Oxoglutarate <=> Isocitrate. Isocitrate + NADP+ <=> 2-Oxoglutarate + CO2 + NADPH + H+ (R00267, EC 1.1.1.42). Catalysed by isocitrate dehydrogenase: ACRAKH_31305.
Isocitrate <=> Oxalosuccinate. Isocitrate + NADP+ <=> Oxalosuccinate + NADPH + H+ (R01899, EC 1.1.1.42). Catalysed by isocitrate dehydrogenase: ACRAKH_31305.
Oxalosuccinate <=> 2-Oxoglutarate. Oxalosuccinate <=> 2-Oxoglutarate + CO2 (R00268, EC 1.1.1.42). Catalysed by isocitrate dehydrogenase: ACRAKH_31305.
2-Oxoglutarate <=> L-Glutamate. L-Glutamate + NADP+ + H2O <=> 2-Oxoglutarate + Ammonia + NADPH + H+ (R00248, EC 1.4.1.13). Catalysed by glutamate synthase (NADPH) large chain: gltB (ACRAKH_15345), gltB (ACRAKH_26645).
3-Phospho-D-glyceroyl phosphate <=> D-Glyceraldehyde 3-phosphate. D-Glyceraldehyde 3-phosphate + Orthophosphate + NAD+ <=> 3-Phospho-D-glyceroyl phosphate + NADH + H+ (R01061, EC 1.2.1.12). Catalysed by glyceraldehyde 3-phosphate dehydrogenase (phosphorylating): gap (ACRAKH_23880).
D-Glyceraldehyde 3-phosphate <=> Glycerone phosphate (R01015, EC 5.3.1.1). Catalysed by triosephosphate isomerase (TIM): tpiA (ACRAKH_23870).
D-Fructose 1,6-bisphosphate <=> D-Fructose 6-phosphate. D-Fructose 1,6-bisphosphate + H2O <=> D-Fructose 6-phosphate + Orthophosphate (R00762, EC 3.1.3.11). Catalysed by fructose-1,6-bisphosphatase II: glpX (ACRAKH_03970).
Cobalt-precorrin 4 <=> Cobalt-precorrin 5A. Cobalt-precorrin 4 + S-Adenosyl-L-methionine <=> Cobalt-precorrin 5A + S-Adenosyl-L-homocysteine (R05810, EC 2.1.1.271). Catalysed by precorrin-4/cobalt-precorrin-4 C11-methyltransferase: cobM (ACRAKH_11490).
5-Phospho-alpha-D-ribose 1-diphosphate + L-Glutamine <=> 5-Phosphoribosylamine. 5-Phosphoribosylamine + Diphosphate + L-Glutamate <=> L-Glutamine + 5-Phospho-alpha-D-ribose 1-diphosphate + H2O (R01072, EC 2.4.2.14). Catalysed by amidophosphoribosyltransferase: purF (ACRAKH_33485).
5'-Phosphoribosyl-N-formylglycinamide <=> 2-(Formamido)-N1-(5'-phosphoribosyl)acetamidine. ATP + 5'-Phosphoribosyl-N-formylglycinamide + L-Glutamine + H2O <=> ADP + Orthophosphate + 2-(Formamido)-N1-(5'-phosphoribosyl)acetamidine + L-Glutamate (R04463, EC 6.3.5.3). Catalysed by phosphoribosylformylglycinamidine synthase subunit PurS: purS (ACRAKH_33605); phosphoribosylformylglycinamidine synthase subunit PurQ / glutaminase: purQ (ACRAKH_33600); phosphoribosylformylglycinamidine synthase subunit PurL: purL (ACRAKH_33595).
2-(Formamido)-N1-(5'-phosphoribosyl)acetamidine <=> Aminoimidazole ribotide. ATP + 2-(Formamido)-N1-(5'-phosphoribosyl)acetamidine <=> ADP + Orthophosphate + Aminoimidazole ribotide (R04208, EC 6.3.3.1). Catalysed by phosphoribosylformylglycinamidine cyclo-ligase: purM (ACRAKH_33480).
1-(5'-Phosphoribosyl)-5-amino-4-(N-succinocarboxamide)-imidazole <=> 1-(5'-Phosphoribosyl)-5-amino-4-imidazolecarboxamide. 1-(5'-Phosphoribosyl)-5-amino-4-(N-succinocarboxamide)-imidazole <=> Fumarate + 1-(5'-Phosphoribosyl)-5-amino-4-imidazolecarboxamide (R04559, EC 4.3.2.2). Catalysed by adenylosuccinate lyase: purB.
Pyruvate <=> (S)-2-Acetolactate. (S)-2-Acetolactate + CO2 <=> 2 Pyruvate (R00226, EC 2.2.1.6). Catalysed by acetolactate synthase I/III small subunit: ilvN (ACRAKH_28420).
2-Oxobutanoate <=> (S)-2-Aceto-2-hydroxybutanoate. Pyruvate + 2-Oxobutanoate <=> (S)-2-Aceto-2-hydroxybutanoate + CO2 (R08648, EC 2.2.1.6). Catalysed by acetolactate synthase I/III small subunit: ilvN.
Phosphoenolpyruvate <=> Pyruvate. ATP + Pyruvate <=> ADP + Phosphoenolpyruvate (R00200, EC 2.7.1.40). Catalysed by pyruvate kinase: pyk (ACRAKH_26610).
L-2-Aminoadipate <=> 2-Oxoadipate. L-2-Aminoadipate + 2-Oxoglutarate <=> 2-Oxoadipate + L-Glutamate (R01939, EC 2.6.1.39). Catalysed by 2-aminoadipate transaminase: ACRAKH_25610.
Precorrin 4 <=> Precorrin 5. S-Adenosyl-L-methionine + Precorrin 4 <=> S-Adenosyl-L-homocysteine + Precorrin 5 (R05181, EC 2.1.1.133). Catalysed by precorrin-4/cobalt-precorrin-4 C11-methyltransferase: cobM.
Phosphoribosyl-AMP <=> 5-(5-Phospho-D-ribosylaminoformimino)-1-(5-phosphoribosyl)-imidazole-4-carboxamide. Phosphoribosyl-AMP + H2O <=> 5-(5-Phospho-D-ribosylaminoformimino)-1-(5-phosphoribosyl)-imidazole-4-carboxamide (R04037, EC 3.5.4.19). Catalysed by phosphoribosyl-AMP cyclohydrolase: hisI (ACRAKH_26710).
L-Histidinol <=> L-Histidinal. L-Histidinol + NAD+ <=> L-Histidinal + NADH + H+ (R03012, EC 1.1.1.23). Catalysed by histidinol dehydrogenase: hisD (ACRAKH_26795).
L-Histidinal <=> L-Histidine. L-Histidinal + H2O + NAD+ <=> L-Histidine + NADH + H+ (R01163, EC 1.1.1.23). Catalysed by histidinol dehydrogenase: hisD.
L-Glutamate <=> L-Glutamyl-tRNA(Glu). tRNA(Glu) + L-Glutamate + ATP <=> L-Glutamyl-tRNA(Glu) + Diphosphate + AMP (R05578, EC 6.1.1.17). Catalysed by glutamyl-tRNA synthetase: gltX (ACRAKH_28340).
Glyoxylate + L-Glutamate <=> 2-Oxoglutarate + Glycine. Glycine + 2-Oxoglutarate <=> Glyoxylate + L-Glutamate (R00372, EC 2.6.1.-). Catalysed by 2-aminoadipate transaminase: ACRAKH_25610.
Glyoxylate <=> Glycine. L-Alanine + Glyoxylate <=> Pyruvate + Glycine (R00369, EC 2.6.1.-). Catalysed by 2-aminoadipate transaminase: ACRAKH_25610.
Glycine <=> Ammonia. Glycine + Tetrahydrofolate + NAD+ <=> 5,10-Methylenetetrahydrofolate + Ammonia + CO2 + NADH + H+ (R01221, EC 1.4.1.27). Catalysed by dihydrolipoyl dehydrogenase: lpdA (ACRAKH_07630), lpdA (ACRAKH_29310).
2,3,4,5-Tetrahydrodipicolinate <=> N-Succinyl-2-L-amino-6-oxoheptanedioate. Succinyl-CoA + 2,3,4,5-Tetrahydrodipicolinate + H2O <=> CoA + N-Succinyl-2-L-amino-6-oxoheptanedioate (R04365, EC 2.3.1.117). Catalysed by 2,3,4,5-tetrahydropyridine-2,6-dicarboxylate N-succinyltransferase: dapD (ACRAKH_04205).
Cob(II)yrinate a,c diamide <=> Adenosyl cobyrinate a,c diamide. 2 ATP + 2 Cob(II)yrinate a,c diamide + [Reduced NADPH---hemoprotein reductase] <=> 2 Triphosphate + 2 Adenosyl cobyrinate a,c diamide + [Oxidized NADPH---hemoprotein reductase] (R12184, EC 2.5.1.17). Catalysed by cob(I)alamin adenosyltransferase: cobO (ACRAKH_27590).
4-Methyl-2-oxopentanoate + Thiamin diphosphate <=> 3-Methyl-1-hydroxybutyl-ThPP + CO2 (R07601, EC 1.2.4.4). Catalysed by 2-oxoisovalerate dehydrogenase E1 component subunit alpha: pdhA (ACRAKH_15400), pdhA (ACRAKH_34230).
3-Methyl-1-hydroxybutyl-ThPP + Enzyme N6-(lipoyl)lysine <=> [Dihydrolipoyllysine-residue (2-methylpropanoyl)transferase] S-(3-methylbutanoyl)dihydrolipoyllysine + Thiamin diphosphate (R07602, EC 1.2.4.4). Catalysed by 2-oxoisovalerate dehydrogenase E1 component subunit alpha: pdhA.
Enzyme N6-(dihydrolipoyl)lysine <=> Enzyme N6-(lipoyl)lysine. Enzyme N6-(dihydrolipoyl)lysine + NAD+ <=> Enzyme N6-(lipoyl)lysine + NADH + H+ (R07618, EC 1.8.1.4). Catalysed by dihydrolipoyl dehydrogenase: lpdA.
2-C-Methyl-D-erythritol 2,4-cyclodiphosphate <=> 1-Hydroxy-2-methyl-2-butenyl 4-diphosphate. 2-C-Methyl-D-erythritol 2,4-cyclodiphosphate + 2 Reduced ferredoxin <=> 1-Hydroxy-2-methyl-2-butenyl 4-diphosphate + H2O + 2 Oxidized ferredoxin (R08689, EC 1.17.7.1). Catalysed by (E)-4-hydroxy-3-methylbut-2-enyl-diphosphate synthase: ispG (ACRAKH_27740).
2-C-Methyl-D-erythritol 2,4-cyclodiphosphate <=> 1-Hydroxy-2-methyl-2-butenyl 4-diphosphate. 1-Hydroxy-2-methyl-2-butenyl 4-diphosphate + H2O + Oxidized flavodoxin <=> 2-C-Methyl-D-erythritol 2,4-cyclodiphosphate + Reduced flavodoxin (R10859, EC 1.17.7.3). Catalysed by (E)-4-hydroxy-3-methylbut-2-enyl-diphosphate synthase: ispG.
N-Acetyl-L-glutamate <=> N-Acetyl-L-glutamate 5-phosphate. ATP + N-Acetyl-L-glutamate <=> ADP + N-Acetyl-L-glutamate 5-phosphate (R02649, EC 2.7.2.8). Catalysed by acetylglutamate kinase: argB (ACRAKH_25400).
N-Acetyl-L-glutamate 5-phosphate <=> N-Acetyl-L-glutamate 5-semialdehyde. N-Acetyl-L-glutamate 5-semialdehyde + Orthophosphate + NADP+ <=> N-Acetyl-L-glutamate 5-phosphate + NADPH + H+ (R03443, EC 1.2.1.38). Catalysed by N-acetyl-gamma-glutamyl-phosphate reductase: argC (ACRAKH_25410).
2-Dehydro-3-deoxy-D-arabino-heptonate 7-phosphate <=> 3-Dehydroquinate. 2-Dehydro-3-deoxy-D-arabino-heptonate 7-phosphate <=> 3-Dehydroquinate + Orthophosphate (R03083, EC 4.2.3.4). Catalysed by 3-dehydroquinate synthase: aroB (ACRAKH_24120).
Acetate <=> Acetyl-CoA. ATP + Acetate + CoA <=> AMP + Diphosphate + Acetyl-CoA (R00235, EC 6.2.1.1). Catalysed by acetyl-CoA synthetase: acs (ACRAKH_01580).
L-Glutamine <=> Carbamoyl phosphate. 2 ATP + L-Glutamine + HCO3- + H2O <=> 2 ADP + Orthophosphate + L-Glutamate + Carbamoyl phosphate (R00575, EC 6.3.5.5). Catalysed by carbamoyl-phosphate synthase large subunit: carB (ACRAKH_24055).
Orotate + 5-Phospho-alpha-D-ribose 1-diphosphate <=> Orotidine 5'-phosphate. Orotidine 5'-phosphate + Diphosphate <=> Orotate + 5-Phospho-alpha-D-ribose 1-diphosphate (R01870, EC 2.4.2.10). Catalysed by orotate phosphoribosyltransferase: pyrE (ACRAKH_33915).
Urocanate <=> 4-Imidazolone-5-propanoate. 4-Imidazolone-5-propanoate <=> Urocanate + H2O (R02914, EC 4.2.1.49). Catalysed by urocanate hydratase: hutU (ACRAKH_30160).
(2S)-Lactyl-2-diphospho-5'-guanosine + 7,8-Didemethyl-8-hydroxy-5-deazariboflavin <=> Coenzyme F420-0. 7,8-Didemethyl-8-hydroxy-5-deazariboflavin + (2S)-Lactyl-2-diphospho-5'-guanosine <=> Coenzyme F420-0 + GMP (R09398, EC 2.7.8.28). Catalysed by LPPG:FO 2-phospho-L-lactate transferase: cofD (ACRAKH_30530).
dUMP <=> dTMP. 5,10-Methylenetetrahydrofolate + dUMP + NADPH + H+ <=> Tetrahydrofolate + dTMP + NADP+ (R06613, EC 2.1.1.148). Catalysed by thymidylate synthase (FAD): thyX (ACRAKH_27300).
dTDP <=> dTTP. ATP + dTDP <=> ADP + dTTP (R02093, EC 2.7.4.6). Catalysed by nucleoside-diphosphate kinase: ndk.
Iminoaspartate <=> Quinolinate. Quinolinate + 2 H2O + Orthophosphate <=> Iminoaspartate + Glycerone phosphate (R04292, EC 2.5.1.72). Catalysed by quinolinate synthase: nadA (ACRAKH_26840).
dTDP-glucose <=> dTDP-4-oxo-6-deoxy-D-glucose. dTDP-glucose <=> dTDP-4-oxo-6-deoxy-D-glucose + H2O (R06513, EC 4.2.1.46). Catalysed by dTDP-glucose 4,6-dehydratase: rfbB (ACRAKH_30630).
Rhamnosyl-N-acetyl-glucosaminyl-decaprenyl diphosphate + UDP-alpha-D-galactofuranose <=> Glycolipid 3. UDP-alpha-D-galactofuranose + Rhamnosyl-N-acetyl-glucosaminyl-decaprenyl diphosphate <=> UDP + Glycolipid 3 (R12078, EC 2.4.1.287). Catalysed by rhamnopyranosyl-N-acetylglucosaminyl-diphospho-decaprenol beta-1,3/1,4-galactofuranosyltransferase: glfT1 (ACRAKH_00805).
Glycolipid 3 <=> Glycolipid 4. UDP-alpha-D-galactofuranose + Glycolipid 3 <=> UDP + Glycolipid 4 (R12079, EC 2.4.1.287). Catalysed by rhamnopyranosyl-N-acetylglucosaminyl-diphospho-decaprenol beta-1,3/1,4-galactofuranosyltransferase: glfT1.
Sulfate <=> Adenylyl sulfate. ATP + Sulfate <=> Diphosphate + Adenylyl sulfate (R00529, EC 2.7.7.4). Catalysed by sulfate adenylyltransferase subunit 2: cysD (ACRAKH_07015), cysD (ACRAKH_20375).
(R)-2-Methylmalate <=> 2-Methylmaleate. (R)-2-Methylmalate <=> 2-Methylmaleate + H2O (R03896, EC 4.2.1.35). Catalysed by 3-isopropylmalate/(R)-2-methylmalate dehydratase small subunit: leuD (ACRAKH_28310).
2-Methylmaleate <=> D-erythro-3-Methylmalate. 2-Methylmaleate + H2O <=> D-erythro-3-Methylmalate (R03898, EC 4.2.1.35). Catalysed by 3-isopropylmalate/(R)-2-methylmalate dehydratase small subunit: leuD.
Dihydrolipoylprotein <=> Lipoylprotein. Dihydrolipoylprotein + NAD+ <=> Lipoylprotein + NADH + H+ (R03815, EC 1.8.1.4). Catalysed by dihydrolipoyl dehydrogenase: lpdA.
O-Phospho-L-serine <=> L-Serine. O-Phospho-L-serine + H2O <=> L-Serine + Orthophosphate (R00582, EC 3.1.3.3). Catalysed by phosphoserine phosphatase: serB (ACRAKH_05590).
alpha-Isopropylmalate <=> 2-Isopropylmaleate + H2O (R03968, EC 4.2.1.33). Catalysed by 3-isopropylmalate/(R)-2-methylmalate dehydratase small subunit: leuD.
(2R,3S)-3-Isopropylmalate <=> 2-Isopropylmaleate + H2O (R04001, EC 4.2.1.33). Catalysed by 3-isopropylmalate/(R)-2-methylmalate dehydratase small subunit: leuD.
Ubiquinone + NADH + H+ => Ubiquinol + NAD+. Ubiquinone + NADH + H+ + 4 H+ <=> Ubiquinol + NAD+ + 4 H+ (R11945, EC 7.1.1.2). Catalysed by NADH-quinone oxidoreductase subunit F: nuoF (ACRAKH_32485); NADH-quinone oxidoreductase subunit H: nuoH (ACRAKH_32475); NADH-quinone oxidoreductase subunit I: nuoI (ACRAKH_32470); NADH-quinone oxidoreductase subunit K: nuoK (ACRAKH_32460).
D-Ribose 5-phosphate + D-Glyceraldehyde 3-phosphate + L-Glutamine <=> Pyridoxal phosphate. D-Ribose 5-phosphate + D-Glyceraldehyde 3-phosphate + L-Glutamine <=> Pyridoxal phosphate + L-Glutamate + 3 H2O + Orthophosphate (R10089, EC 4.3.3.6). Catalysed by pyridoxal 5'-phosphate synthase pdxS subunit: pdxS (ACRAKH_14325).
2-Oxoadipate <=> Glutaryl-CoA. 2-Oxoadipate + CoA + NAD+ <=> Glutaryl-CoA + CO2 + NADH + H+ (R01933, EC 1.2.1.-). Catalysed by dihydrolipoyl dehydrogenase: lpdA.
Butanoyl-CoA <=> Crotonoyl-CoA. Butanoyl-CoA + NADP+ <=> Crotonoyl-CoA + NADPH + H+ (R09738, EC 1.3.1.86). Catalysed by crotonyl-CoA reductase: ccrA (ACRAKH_29040).
L-Glutamate <=> L-Glutamine. L-Glutamine + H2O <=> L-Glutamate + Ammonia (R00256, EC 3.5.1.2, 6.3.5.5). Catalysed by carbamoyl-phosphate synthase large subunit: carB; phosphoribosylformylglycinamidine synthase subunit PurQ / glutaminase: purQ.
2-Oxoglutarate <=> L-Glutamate. 2 L-Glutamate + NADP+ <=> L-Glutamine + 2-Oxoglutarate + NADPH + H+ (R00114, EC 1.4.1.13). Catalysed by glutamate synthase (NADPH) large chain: gltB.
Acetate <=> Acetyl adenylate. ATP + Acetate <=> Diphosphate + Acetyl adenylate (R00316, EC 6.2.1.1). Catalysed by acetyl-CoA synthetase: acs.
Acetyl adenylate <=> Acetyl-CoA. Acetyl adenylate + CoA <=> AMP + Acetyl-CoA (R00236, EC 6.2.1.1). Catalysed by acetyl-CoA synthetase: acs.
Pyruvate <=> Acetyl-CoA. Pyruvate + CoA + NAD+ <=> Acetyl-CoA + CO2 + NADH + H+ (R00209, EC 1.2.1.104). Catalysed by pyruvate dehydrogenase E1 component: aceE (ACRAKH_07505); dihydrolipoyl dehydrogenase: lpdA.
Phosphoenolpyruvate <=> Pyruvate. Nucleoside triphosphate + Pyruvate <=> NDP + Phosphoenolpyruvate (R02320, EC 2.7.1.40). Catalysed by pyruvate kinase: pyk.
Enolpyruvoyl-2-diphospho-5'-guanosine <=> Dehydro coenzyme F420-0. Enolpyruvoyl-2-diphospho-5'-guanosine + 7,8-Didemethyl-8-hydroxy-5-deazariboflavin <=> GMP + Dehydro coenzyme F420-0 (R12648, EC 2.7.8.28). Catalysed by LPPG:FO 2-phospho-L-lactate transferase: cofD.
2-Oxoglutarate <=> Succinyl-CoA. 2-Oxoglutarate + CoA + NAD+ <=> Succinyl-CoA + CO2 + NADH + H+ (R08549, EC 1.2.1.105). Catalysed by dihydrolipoyl dehydrogenase: lpdA.
D-Glutamate <=> D-Glutamine. D-Glutamine + H2O <=> D-Glutamate + Ammonia (R01579, EC 3.5.1.2). Catalysed by phosphoribosylformylglycinamidine synthase subunit PurQ / glutaminase: purQ.
L-Phenylalanine <=> 2-Phenylacetamide. L-Phenylalanine + Oxygen <=> 2-Phenylacetamide + CO2 (R00698, EC 1.11.1.21). Catalysed by catalase-peroxidase: katG (ACRAKH_10070).
4-Coumaryl alcohol <=> p-Hydroxyphenyl lignin (R04007, EC 1.11.1.21). Catalysed by catalase-peroxidase: katG.
Coniferyl alcohol <=> Guaiacyl lignin (R02596, EC 1.11.1.21). Catalysed by catalase-peroxidase: katG.
Sinapyl alcohol <=> Syringyl lignin (R03919, EC 1.11.1.21). Catalysed by catalase-peroxidase: katG.
Itaconate <=> Itaconyl-CoA. ATP + Itaconate + CoA <=> ADP + Orthophosphate + Itaconyl-CoA (R02404, EC 6.2.1.5). Catalysed by succinyl-CoA synthetase alpha subunit: sucD; succinyl-CoA synthetase beta subunit: sucC.
2-Deoxy-5-keto-D-gluconic acid 6-phosphate <=> 2-Deoxy-5-keto-D-gluconic acid. 2-Deoxy-5-keto-D-gluconic acid + ATP <=> 2-Deoxy-5-keto-D-gluconic acid 6-phosphate + ADP (R05661, EC 2.7.1.92). Catalysed by 5-dehydro-2-deoxygluconokinase: iolC (ACRAKH_33405).
GDP <=> GTP. GTP + Pyruvate <=> GDP + Phosphoenolpyruvate (R00430, EC 2.7.1.40). Catalysed by pyruvate kinase: pyk.
Guanine <=> GMP. GMP + Diphosphate <=> Guanine + 5-Phospho-alpha-D-ribose 1-diphosphate (R01229, EC 2.4.2.8). Catalysed by hypoxanthine phosphoribosyltransferase: hpt (ACRAKH_01785).
Xanthine <=> Xanthosine 5'-phosphate. Xanthosine 5'-phosphate + Diphosphate <=> Xanthine + 5-Phospho-alpha-D-ribose 1-diphosphate (R02142, EC 2.4.2.8). Catalysed by hypoxanthine phosphoribosyltransferase: hpt.
Tetrahydrofolate <=> 10-Formyltetrahydrofolate. 10-Formyltetrahydrofolate + H2O <=> Formate + Tetrahydrofolate (R00944, EC 3.5.1.10). Catalysed by formyltetrahydrofolate deformylase: purU (ACRAKH_32945).
dATP <=> dADP. dATP + Pyruvate <=> dADP + Phosphoenolpyruvate (R01138, EC 2.7.1.40). Catalysed by pyruvate kinase: pyk.
Cob(I)yrinate a,c diamide <=> Adenosyl cobyrinate a,c diamide. Cob(I)yrinate a,c diamide + ATP <=> Adenosyl cobyrinate a,c diamide + Triphosphate (R05220, EC 2.5.1.17). Catalysed by cob(I)alamin adenosyltransferase: cobO.
IMP <=> Hypoxanthine. IMP + Diphosphate <=> Hypoxanthine + 5-Phospho-alpha-D-ribose 1-diphosphate (R01132, EC 2.4.2.8). Catalysed by hypoxanthine phosphoribosyltransferase: hpt.
3-Methyl-2-oxobutanoic acid <=> [Dihydrolipoyllysine-residue (2-methylpropanoyl)transferase] S-(2-methylpropanoyl)dihydrolipoyllysine. 3-Methyl-2-oxobutanoic acid + Enzyme N6-(lipoyl)lysine <=> [Dihydrolipoyllysine-residue (2-methylpropanoyl)transferase] S-(2-methylpropanoyl)dihydrolipoyllysine + CO2 (R01701, EC 1.2.4.4). Catalysed by 2-oxoisovalerate dehydrogenase E1 component subunit alpha: pdhA.
2-Oxobutanoate <=> 2-(alpha-Hydroxypropyl)thiamine diphosphate. 2-Oxobutanoate + Thiamin diphosphate <=> 2-(alpha-Hydroxypropyl)thiamine diphosphate + CO2 (R10996, EC 1.2.4.4). Catalysed by 2-oxoisovalerate dehydrogenase E1 component subunit alpha: pdhA.
2-(alpha-Hydroxypropyl)thiamine diphosphate <=> Enzyme N6-(S-propyldihydrolipoyl)lysine. 2-(alpha-Hydroxypropyl)thiamine diphosphate + Enzyme N6-(lipoyl)lysine <=> Enzyme N6-(S-propyldihydrolipoyl)lysine + Thiamin diphosphate (R10997, EC 1.2.4.4). Catalysed by 2-oxoisovalerate dehydrogenase E1 component subunit alpha: pdhA.
(S)-3-Methyl-2-oxopentanoic acid <=> [Dihydrolipoyllysine-residue (2-methylpropanoyl)transferase] S-(2-methylbutanoyl)dihydrolipoyllysine. (S)-3-Methyl-2-oxopentanoic acid + Enzyme N6-(lipoyl)lysine <=> [Dihydrolipoyllysine-residue (2-methylpropanoyl)transferase] S-(2-methylbutanoyl)dihydrolipoyllysine + CO2 (R04225, EC 1.2.4.4). Catalysed by 2-oxoisovalerate dehydrogenase E1 component subunit alpha: pdhA.
dCTP <=> dUTP. dCTP + H2O <=> dUTP + Ammonia (R02325, EC 3.5.4.13). Catalysed by dCTP deaminase: dcd (ACRAKH_34030).
L-Serine <=> L-Cysteine. L-Serine + Hydrogen sulfide <=> L-Cysteine + H2O (R00891, EC 4.2.1.22). Catalysed by cystathionine beta-synthase: ACRAKH_03810.
UMP <=> Uracil. UMP + Diphosphate <=> Uracil + 5-Phospho-alpha-D-ribose 1-diphosphate (R00966, EC 2.4.2.9). Catalysed by uracil phosphoribosyltransferase: upp (ACRAKH_30995).
L-Arabinose <=> L-Ribulose (R01761, EC 5.3.1.4). Catalysed by L-arabinose isomerase: araA (ACRAKH_12065).
3-Hydroxyanthranilate <=> Cinnavalininate. 2 3-Hydroxyanthranilate + 4 Oxygen <=> Cinnavalininate + 2 Superoxide + 2 Hydrogen peroxide + 2 H+ (R02670, EC 1.11.1.21). Catalysed by catalase-peroxidase: katG.
dGDP <=> dGTP. dGTP + Pyruvate <=> dGDP + Phosphoenolpyruvate (R01858, EC 2.7.1.40). Catalysed by pyruvate kinase: pyk.
Links Enzyme N6-(lipoyl)lysine + 4-Methyl-2-oxopentanoate and [Dihydrolipoyllysine-residue (2-methylpropanoyl)transferase] S-(3-methylbutanoyl)dihydrolipoyllysine. 4-Methyl-2-oxopentanoate + Enzyme N6-(lipoyl)lysine <=> [Dihydrolipoyllysine-residue (2-methylpropanoyl)transferase] S-(3-methylbutanoyl)dihydrolipoyllysine + CO2 (R01702, EC 1.2.4.4). Catalysed by 2-oxoisovalerate dehydrogenase E1 component subunit alpha: pdhA.
Propanoate <=> Propanoyl-CoA. ATP + Propanoate + CoA <=> AMP + Diphosphate + Propanoyl-CoA (R00925, EC 6.2.1.1). Catalysed by acetyl-CoA synthetase: acs.
D-Galactose <=> D-Tagatose (R13545, EC 5.3.1.4). Catalysed by L-arabinose isomerase: araA.
sn-Glycerol 3-phosphate <=> Glycerol. ATP + Glycerol <=> ADP + sn-Glycerol 3-phosphate (R00847, EC 2.7.1.30). Catalysed by glycerol kinase: glpK (ACRAKH_30870).
1-Aminocyclopropane-1-carboxylate <=> 2-Oxobutanoate. 1-Aminocyclopropane-1-carboxylate + H2O <=> 2-Oxobutanoate + Ammonia (R00997, EC 3.5.99.7). Catalysed by 1-aminocyclopropane-1-carboxylate deaminase: ACRAKH_08030.
ITP <=> IDP. ATP + IDP <=> ADP + ITP (R00722, EC 2.7.4.6). Catalysed by nucleoside-diphosphate kinase: ndk.
Cob(I)alamin <=> Cobamide coenzyme. ATP + Cob(I)alamin <=> Triphosphate + Cobamide coenzyme (R01492, EC 2.5.1.17). Catalysed by cob(I)alamin adenosyltransferase: cobO.
L-Rhamnose <=> L-Rhamnulose (R02437, EC 5.3.1.14). Catalysed by L-rhamnose isomerase / sugar isomerase: rhaI (ACRAKH_16690).
Carbamate <=> Carbamoyl phosphate. ATP + Carbamate <=> ADP + Carbamoyl phosphate (R01395, EC 6.3.5.5). Catalysed by carbamoyl-phosphate synthase large subunit: carB.
Glutaminyl-tRNA <=> L-Glutamyl-tRNA(Gln). Glutaminyl-tRNA + L-Glutamate + Orthophosphate + ADP <=> L-Glutamyl-tRNA(Gln) + L-Glutamine + ATP + H2O (R03905, EC 6.3.5.7). Catalysed by aspartyl-tRNA(Asn)/glutamyl-tRNA(Gln) amidotransferase subunit B: gatB (ACRAKH_28480); aspartyl-tRNA(Asn)/glutamyl-tRNA(Gln) amidotransferase subunit C: gatC (ACRAKH_28495).

[Other genes on the map]
atpA (ACRAKH_29255): F-type H+/Na+-transporting ATPase subunit alpha [K02111; EC 7.1.2.2, 7.2.2.1]
atpD (ACRAKH_29245): F-type H+/Na+-transporting ATPase subunit beta [K02112; EC 7.1.2.2, 7.2.2.1]
ctaD (ACRAKH_05585): cytochrome c oxidase subunit I [K02274; EC 7.1.1.9]
ctaE (ACRAKH_07765): cytochrome c oxidase subunit III [K02276; EC 7.1.1.9]

This pathway is Metabolic pathways - Saccharothrix hoggarensis.
KEGG pathway shog01100
Class: Pathway map

[Modules complete in this genome]
NADH:quinone oxidoreductase, prokaryotes (M00144)
Cytochrome c oxidase, prokaryotes (M00155)
UDP-GlcNAc biosynthesis, prokaryotes, Fru-6P => UDP-GlcNAc (M00909)
UDP-MurNAc biosynthesis, Fru-6P => UDP-MurNAc (M00995)
Ornithine-ammonia cycle (M00978)
